Pathway: Selenocompound metabolism - Limosilactobacillus reuteri subsp. reuteri JCM 1112
KEGG pathway lrf00450
Organism: Limosilactobacillus reuteri subsp. reuteri JCM 1112 (Prokaryotes > Bacteria > Bacilli > Limosilactobacillus)
Derived from the reference map by orthology, which does not show that the pathway is active here.
Class: Metabolism > Metabolism of other amino acids

## Reactions
L-Selenocysteine => L-Alanine + Hydrogen selenide. L-Selenocysteine + Reduced acceptor <=> Hydrogen selenide + L-Alanine + Acceptor (R03599, EC 4.4.1.16). Catalysed by cysteine desulfurase / selenocysteine lyase: LAR_0839.
L-Selenocystathionine => Selenohomocysteine. L-Selenocystathionine + H2O <=> Selenohomocysteine + Ammonia + Pyruvate (R04941, EC 4.4.1.13). Catalysed by cysteine-S-conjugate beta-lyase: LAR_0281; cysteine-S-conjugate beta-lyase: LAR_1793.
L-Selenomethionine => Selenomethionyl-tRNA(Met). ATP + L-Selenomethionine + tRNA(Met) <=> AMP + Diphosphate + Selenomethionyl-tRNA(Met) (R04773, EC 6.1.1.10). Catalysed by methionyl-tRNA synthetase: LAR_0201.
Selenite => Hydrogen selenide. Hydrogen selenide + 3 NADP+ + 3 H2O <=> Selenite + 3 NADPH + 5 H+ (R03596, EC 1.8.1.9). Catalysed by thioredoxin reductase (NADPH): LAR_0365, LAR_1018.
Methylselenic acid => Methaneselenol. 2 NADPH + 2 H+ + Methylselenic acid <=> 2 NADP+ + 2 H2O + Methaneselenol (R09372, EC 1.8.1.9). Catalysed by thioredoxin reductase (NADPH): LAR_0365, LAR_1018.
